Starch and sucrose metabolism in Enterococcus faecium EnGen0312
Subsystem of AGORA2 Enterococcus faecium EnGen0312, a genome-scale metabolic model of Enterococcus faecium EnGen0312, version 2.01. It holds 12 reactions and 24 genes.

1. 1,4-beta-D-Glucan glucohydrolase, EC 3.2.1.21
   cellobiose + H2O → 2 D-glucose  (cytosol)
   Genes: WP_002287583.1 or UKQ_RS08095 or UKQ_RS19010 or UKQ_RS16390 or WP_002296776.1 or UKQ_RS09190 or UKQ_RS08270
   MetaNetX MNXR6106

2. Dextrin 6-alpha-D-glucanohydrolase
   5 H2O + starch, structure 1 (1,6-{7[1,4-Glc], 4[1,4-Glc]}) ⇌ 1,4-alpha-D-glucan + 5 D-glucose  (cytosol)
   Genes: E6A31_RS11965

3. beta-glucosidase (methyl-alpha-D-glucoside), EC 3.2.1.21
   H2O + alpha-Methyl-D-glucoside ⇌ D-glucose + methanol  (cytosol)
   Genes: UKQ_RS09190 or UKQ_RS08270 or UKQ_RS08095 or WP_002287583.1 or UKQ_RS16390 or UKQ_RS19010 or WP_002296776.1
   MetaNetX MNXR94312

4. beta-glucosidase, EC 3.2.1.21
   H2O + beta-Methylglucoside ⇌ D-glucose + methanol  (cytosol)
   Genes: UKQ_RS08270 or UKQ_RS09190 or WP_002296776.1 or UKQ_RS19010 or UKQ_RS16390 or WP_002287583.1 or UKQ_RS08095
   MetaNetX MNXR94313

5. Maltose phosphorylase, EC 2.4.1.8
   Maltose + phosphate ⇌ beta D-Glucose 1-phosphate + D-glucose  (cytosol)
   Genes: (UKQ_RS16810 or UKQ_RS13085 or E6A31_RS01735) and (UKQ_RS13085 or UKQ_RS16810)
   MetaNetX MNXR93724

6. alpha,alpha-Trehalose:orthophosphate beta-D-glucosyltransferase, EC 2.4.1.64
   phosphate + Trehalose ⇌ beta D-Glucose 1-phosphate + D-glucose  (cytosol)
   Genes: (UKQ_RS13085 or UKQ_RS16810 or E6A31_RS01735) and (UKQ_RS16810 or UKQ_RS13085)
   MetaNetX MNXR93767

7. Sucrose:sucrose 1F-beta-D-fructosyltransferase
   2 Sucrose ⇌ 1F-beta-D-Fructosylsucrose + D-glucose  (cytosol)
   Genes: UKQ_RS09515 or E6A31_RS10735

8. 3 phospho D glyceroyl phosphate alpha D glucose 1 phosphate 6 phosphotransferase
   3-Phospho-D-glyceroyl phosphate + D-Glucose 1-phosphate ⇌ 3-Phospho-D-glycerate + Alpha-D-Glucose 1,6-bisphosphate  (cytosol)
   Genes: UKQ_RS06430 or pfkA
   MetaNetX MNXR33785

9. Alpha-Glucosidase, EC 3.2.1.20
   H2O + Maltose → 2 D-glucose  (cytosol)
   Genes: (WP_002286071.1 or UKQ_RS17350) or (UKQ_RS11795 or E6A31_RS12080)
   KEGG R00028; MetaNetX MNXR101350

10. maltose-6-phosphate hydrolase, EC 3.2.1.122
   H2O + Maltose 6-phosphate → D-Glucose 6-phosphate + D-glucose  (cytosol)
   Genes: UKQ_RS19160 or WP_002303716.1
   MetaNetX MNXR93691

11. maltose O-acetyltransferase, EC 2.3.1.79
   Acetyl-CoA + Maltose ⇌ Acetyl-maltose + CoA  (cytosol)
   Genes: UKQ_RS10355 or WP_002301156.1
   MetaNetX MNXR3392

12. trehalose-6-phosphate hydrolase, EC 3.2.1.93
   H2O + alpha,alpha-Trehalose 6-phosphate → D-Glucose 6-phosphate + D-glucose  (cytosol)
   Genes: UKQ_RS17000
   MetaNetX MNXR93690